One subsystem of Lactobacillus reuteri strain KLR3004 (Tjmoutinho/Lactobacillus), a genome-scale metabolic model of Limosilactobacillus reuteri: 6 reactions and 5 genes.
The model file names no subsystems; reactions are grouped by the subsystem or pathway that their identifiers have in BiGG, VMH, KEGG or MetaCyc, so a group may be only a fragment of its pathway.

reaction | equation | compartment | EC | gene rule | PMID
alpha,alpha-Trehalose:orthophosphate beta-D-glucosyltransferase | Phosphate + TRHL <=> D-Glucose + beta-D-Glucose 1-phosphate | cytosol | 2.4.1.64 | 1598_._301_._peg_._881 | -
Maltose:phosphate 1-beta-D-glucosyltransferase | Phosphate + Maltose <=> D-Glucose + beta-D-Glucose 1-phosphate | cytosol | 2.4.1.8 | 1598_._301_._peg_._881 | -
Maltodextrin glucosidase (maltotriose) | H2O + Amylotriose <=> D-Glucose + Maltose | cytosol | 2.4.1.8, 3.2.1.20 | 1598_._301_._peg_._1563 | -
maltose glucohydrolase | H2O + Maltose => 2 D-Glucose | cytosol | 3.2.1.20 | 1598_._301_._peg_._1563 or 1598_._301_._peg_._1845 | -
beta-D-Glucose 1-phosphate 1,6-phosphomutase | beta-D-Glucose 1-phosphate <=> beta-D-Glucose 6-phosphate | cytosol | 5.4.2.6 | 1598_._301_._peg_._880 or 1598_._301_._peg_._880 | -
sucrose:phosphate alpha-D-glucosyltransferase | Phosphate + Sucrose <=> D-Fructose + Glucose-1-phosphate | cytosol | 2.4.1.7 | 1598_._301_._peg_._964 | -

Subsystem: Starch and sucrose metabolism